A KEGG organism pathway
Organism: Corynebacterium flavescens (Prokaryotes > Bacteria > Actinomycetota > Corynebacterium)
Derived from the reference map by orthology, which does not show that the pathway is active here.

Reaction sequence 1:
Step 1: beta-D-Glucose 6-phosphate => D-Glucono-1,5-lactone 6-phosphate. beta-D-Glucose 6-phosphate + NADP+ <=> D-Glucono-1,5-lactone 6-phosphate + NADPH + H+ (R02736, EC 1.1.1.363, 1.1.1.49). Catalysed by glucose-6-phosphate 1-dehydrogenase: CFLV_06615. Alternatively: beta-D-Glucose 6-phosphate + NAD+ <=> D-Glucono-1,5-lactone 6-phosphate + NADH + H+ (R10907, EC 1.1.1.363). Catalysed by glucose-6-phosphate 1-dehydrogenase: CFLV_06615.
Step 2: D-Glucono-1,5-lactone 6-phosphate => 6-Phospho-D-gluconate. D-Glucono-1,5-lactone 6-phosphate + H2O <=> 6-Phospho-D-gluconate (R02035, EC 3.1.1.31). Catalysed by 6-phosphogluconolactonase: CFLV_06625.
Step 3: 6-Phospho-D-gluconate => D-Ribulose 5-phosphate. 6-Phospho-D-gluconate + NADP+ <=> D-Ribulose 5-phosphate + CO2 + NADPH + H+ (R01528, EC 1.1.1.44). Catalysed by 6-phosphogluconate dehydrogenase: CFLV_06200. Alternatively: 6-Phospho-D-gluconate + NAD+ <=> D-Ribulose 5-phosphate + CO2 + NADH + H+ (R10221, EC 1.1.1.343). Catalysed by 6-phosphogluconate dehydrogenase: CFLV_06200.
Step 4: D-Ribulose 5-phosphate <=> D-Xylulose 5-phosphate (R01529, EC 5.1.3.1). Catalysed by ribulose-phosphate 3-epimerase: CFLV_06700.
Step 5: From the product of step 3: D-Ribulose 5-phosphate <=> D-Ribose 5-phosphate. D-Ribose 5-phosphate <=> D-Ribulose 5-phosphate (R01056, EC 5.3.1.6). Catalysed by ribose 5-phosphate isomerase B: CFLV_09755.
Step 6: D-Ribose 5-phosphate + D-Xylulose 5-phosphate <=> Sedoheptulose 7-phosphate + D-Glyceraldehyde 3-phosphate. Sedoheptulose 7-phosphate + D-Glyceraldehyde 3-phosphate <=> D-Ribose 5-phosphate + D-Xylulose 5-phosphate (R01641, EC 2.2.1.1). Catalysed by transketolase: CFLV_06605.
Step 7: Sedoheptulose 7-phosphate + D-Glyceraldehyde 3-phosphate <=> D-Erythrose 4-phosphate + D-Fructose 6-phosphate (R08575, EC 2.2.1.2). Catalysed by transaldolase: CFLV_06610.
Step 8: D-Erythrose 4-phosphate + D-Xylulose 5-phosphate <=> D-Fructose 6-phosphate + D-Glyceraldehyde 3-phosphate. D-Fructose 6-phosphate + D-Glyceraldehyde 3-phosphate <=> D-Erythrose 4-phosphate + D-Xylulose 5-phosphate (R01067, EC 2.2.1.1). Catalysed by transketolase: CFLV_06605.
Step 9: D-Fructose 6-phosphate <=> alpha-D-Glucose 6-phosphate. alpha-D-Glucose 6-phosphate <=> D-Fructose 6-phosphate (R13199, EC 5.3.1.9). Catalysed by glucose-6-phosphate isomerase: CFLV_04050.
Step 10: alpha-D-Glucose 6-phosphate <=> beta-D-Glucose 6-phosphate (R02739, EC 5.3.1.9). Catalysed by glucose-6-phosphate isomerase: CFLV_04050.

Reaction sequence 2:
Step 1: alpha-D-Glucose => alpha-D-Glucose 6-phosphate. ATP + alpha-D-Glucose <=> ADP + alpha-D-Glucose 6-phosphate (R01786, EC 2.7.1.2). Catalysed by glucokinase: CFLV_08375. Alternatively: Polyphosphate + alpha-D-Glucose <=> Polyphosphate + alpha-D-Glucose 6-phosphate (R02189, EC 2.7.1.63). Catalysed by polyphosphate glucokinase: CFLV_07150.
Step 2: alpha-D-Glucose 6-phosphate <=> D-Fructose 6-phosphate. Reaction R13199 (CFLV_04050), as in step 9 of reaction sequence 1.
Step 3: D-Fructose 6-phosphate => D-Fructose 1,6-bisphosphate. ATP + D-Fructose 6-phosphate <=> ADP + D-Fructose 1,6-bisphosphate (R00756, EC 2.7.1.11). Catalysed by ATP-dependent phosphofructokinase / diphosphate-dependent phosphofructokinase: CFLV_05320.
Step 4: D-Fructose 1,6-bisphosphate <=> Glycerone phosphate + D-Glyceraldehyde 3-phosphate (R01068, EC 4.1.2.13). Catalysed by fructose-bisphosphate aldolase, class I: CFLV_05535; fructose-bisphosphate aldolase, class II: CFLV_11415.
Step 5: Glycerone phosphate <=> D-Glyceraldehyde 3-phosphate. D-Glyceraldehyde 3-phosphate <=> Glycerone phosphate (R01015, EC 5.3.1.1). Catalysed by triosephosphate isomerase (TIM): CFLV_06640.
Step 6: D-Glyceraldehyde 3-phosphate <=> 3-Phospho-D-glyceroyl phosphate. D-Glyceraldehyde 3-phosphate + Orthophosphate + NAD+ <=> 3-Phospho-D-glyceroyl phosphate + NADH + H+ (R01061, EC 1.2.1.12). Catalysed by glyceraldehyde 3-phosphate dehydrogenase (phosphorylating): CFLV_04415, CFLV_06650.
Step 7: 3-Phospho-D-glyceroyl phosphate <=> 3-Phospho-D-glycerate. ATP + 3-Phospho-D-glycerate <=> ADP + 3-Phospho-D-glyceroyl phosphate (R01512, EC 2.7.2.3). Catalysed by phosphoglycerate kinase: pgk (CFLV_06645).
Step 8: 3-Phospho-D-glycerate <=> 2-Phospho-D-glycerate. 2-Phospho-D-glycerate <=> 3-Phospho-D-glycerate (R01518, EC 5.4.2.11). Catalysed by 2,3-bisphosphoglycerate-dependent phosphoglycerate mutase: gpmA (CFLV_01720).
Step 9: 2-Phospho-D-glycerate <=> Phosphoenolpyruvate. 2-Phospho-D-glycerate <=> Phosphoenolpyruvate + H2O (R00658, EC 4.2.1.11). Catalysed by enolase 1/2/3: eno (CFLV_04525).
Step 10: Phosphoenolpyruvate => Pyruvate. ATP + Pyruvate <=> ADP + Phosphoenolpyruvate (R00200, EC 2.7.1.40). Catalysed by pyruvate kinase: CFLV_02690, CFLV_07985.

Reaction sequence 3:
Step 1: Acetyl-CoA + Oxaloacetate <=> Citrate. Citrate + CoA <=> Acetyl-CoA + H2O + Oxaloacetate (R00351, EC 2.3.3.1, 2.3.3.5). Catalysed by citrate synthase: CFLV_03920; 2-methylcitrate synthase: CFLV_02895.
Step 2: Citrate => Isocitrate. Citrate <=> cis-Aconitate + H2O (R01325, EC 4.2.1.3). Catalysed by aconitate hydratase: acnA (CFLV_06490). Then: Isocitrate <=> cis-Aconitate + H2O (R01900, EC 4.2.1.3). Catalysed by aconitate hydratase: acnA. Alternatively: Citrate <=> Isocitrate (R01324, EC 4.2.1.3). Catalysed by aconitate hydratase: acnA.
Step 3: Isocitrate => 2-Oxoglutarate. Isocitrate + NADP+ <=> Oxalosuccinate + NADPH + H+ (R01899, EC 1.1.1.42). Catalysed by isocitrate dehydrogenase: CFLV_02770. Then: Oxalosuccinate <=> 2-Oxoglutarate + CO2 (R00268, EC 1.1.1.42). Catalysed by isocitrate dehydrogenase: CFLV_02770. Alternatively: Isocitrate + NADP+ <=> 2-Oxoglutarate + CO2 + NADPH + H+ (R00267, EC 1.1.1.42). Catalysed by isocitrate dehydrogenase: CFLV_02770.
Step 4: 2-Oxoglutarate + Enzyme N6-(lipoyl)lysine => [Dihydrolipoyllysine-residue succinyltransferase] S-succinyldihydrolipoyllysine. 2-Oxoglutarate + Thiamin diphosphate <=> 3-Carboxy-1-hydroxypropyl-ThPP + CO2 (R00621, EC 1.2.4.2). Catalysed by multifunctional 2-oxoglutarate metabolism enzyme: kgd (CFLV_04900). Then: 3-Carboxy-1-hydroxypropyl-ThPP + Enzyme N6-(lipoyl)lysine <=> [Dihydrolipoyllysine-residue succinyltransferase] S-succinyldihydrolipoyllysine + Thiamin diphosphate (R03316, EC 1.2.4.2). Catalysed by multifunctional 2-oxoglutarate metabolism enzyme: kgd. Alternatively: 2-Oxoglutarate + Enzyme N6-(lipoyl)lysine <=> [Dihydrolipoyllysine-residue succinyltransferase] S-succinyldihydrolipoyllysine + CO2 (R01700, EC 1.2.4.2). Catalysed by multifunctional 2-oxoglutarate metabolism enzyme: kgd.
Step 5: [Dihydrolipoyllysine-residue succinyltransferase] S-succinyldihydrolipoyllysine => Succinyl-CoA + Enzyme N6-(dihydrolipoyl)lysine. Succinyl-CoA + Enzyme N6-(dihydrolipoyl)lysine <=> CoA + [Dihydrolipoyllysine-residue succinyltransferase] S-succinyldihydrolipoyllysine (R02570, EC 2.3.1.61). Catalysed by multifunctional 2-oxoglutarate metabolism enzyme: kgd.
Step 6: Enzyme N6-(dihydrolipoyl)lysine => Enzyme N6-(lipoyl)lysine. Enzyme N6-(dihydrolipoyl)lysine + NAD+ <=> Enzyme N6-(lipoyl)lysine + NADH + H+ (R07618, EC 1.8.1.4). Catalysed by dihydrolipoyl dehydrogenase: CFLV_01625, CFLV_10900.
Step 7: Succinyl-CoA <=> Succinate. Succinyl-CoA + Acetate <=> Acetyl-CoA + Succinate (R10343, EC 2.8.3.18). Catalysed by succinyl-CoA:acetate CoA-transferase: CFLV_10630.
Step 8: Succinate <=> Fumarate. Quinone + Succinate <=> Hydroquinone + Fumarate (R02164, EC 1.3.5.1). Catalysed by succinate dehydrogenase flavoprotein subunit: sdhA (CFLV_01640); succinate dehydrogenase iron-sulfur subunit: CFLV_01645; succinate dehydrogenase cytochrome b subunit: CFLV_01635.
Step 9: Fumarate <=> (S)-Malate. (S)-Malate <=> Fumarate + H2O (R01082, EC 4.2.1.2). Catalysed by fumarate hydratase, class II: aspA (CFLV_04645).
Step 10: (S)-Malate => Oxaloacetate. (S)-Malate + NAD+ <=> Oxaloacetate + NADH + H+ (R00342, EC 1.1.1.37). Catalysed by malate dehydrogenase: CFLV_09305. Alternatively: (S)-Malate + Quinone <=> Oxaloacetate + Hydroquinone (R00361, EC 1.1.5.4). Catalysed by malate dehydrogenase (quinone): CFLV_07665.

Reaction sequence 4 (genes listed for only part of it):
Step 1: Oxaloacetate + Propanoyl-CoA <=> 2-Methylcitrate. 2-Methylcitrate + CoA <=> Propanoyl-CoA + Oxaloacetate + H2O (R00931, EC 2.3.3.5). Catalysed by 2-methylcitrate synthase: CFLV_02895.
Step 2: 2-Methylcitrate => 2-Methyl-trans-aconitate. Reaction R11263. No gene is listed for this step.
Step 3: 2-Methyl-trans-aconitate => (Z)-But-2-ene-1,2,3-tricarboxylate. Reaction R11264. No gene is listed for this step.
Alternative to steps 2-3: 2-Methylcitrate => (Z)-But-2-ene-1,2,3-tricarboxylate. 2-Methylcitrate <=> (Z)-But-2-ene-1,2,3-tricarboxylate + H2O (R04424, EC 4.2.1.79). Catalysed by 2-methylcitrate dehydratase: CFLV_02885.
Step 4: (Z)-But-2-ene-1,2,3-tricarboxylate <=> (2S,3R)-3-Hydroxybutane-1,2,3-tricarboxylate. (2S,3R)-3-Hydroxybutane-1,2,3-tricarboxylate <=> (Z)-But-2-ene-1,2,3-tricarboxylate + H2O (R04425, EC 4.2.1.99). Catalysed by aconitate hydratase A / 2-methylisocitrate dehydratase: acnA.
Step 5: (2S,3R)-3-Hydroxybutane-1,2,3-tricarboxylate <=> Succinate. (2S,3R)-3-Hydroxybutane-1,2,3-tricarboxylate <=> Pyruvate + Succinate (R00409, EC 4.1.3.30). Catalysed by methylisocitrate lyase: CFLV_02890.
Step 6: Succinate <=> Fumarate. Reaction R02164 (sdhA, CFLV_01645, CFLV_01635), as in step 8 of reaction sequence 3.
Step 7: Fumarate <=> (S)-Malate. Reaction R01082 (aspA), as in step 9 of reaction sequence 3.
Step 8: (S)-Malate => Oxaloacetate. Reaction R00342 (CFLV_09305), as in step 10 of reaction sequence 3. Alternatively: Reaction R00361 (CFLV_07665), as in step 10 of reaction sequence 3.

Reaction sequence 5:
Step 1: Glycine + Lipoylprotein <=> [Protein]-S8-aminomethyldihydrolipoyllysine + CO2 (R03425, EC 1.4.4.2). Catalysed by glycine cleavage system P protein (glycine dehydrogenase): CFLV_08475.
Step 2: [Protein]-S8-aminomethyldihydrolipoyllysine + Tetrahydrofolate <=> Dihydrolipoylprotein + 5,10-Methylenetetrahydrofolate + Ammonia (R04125, EC 2.1.2.10). Catalysed by glycine cleavage system T protein (aminomethyltransferase): CFLV_08480.
Step 3: Dihydrolipoylprotein => Lipoylprotein. Dihydrolipoylprotein + NAD+ <=> Lipoylprotein + NADH + H+ (R03815, EC 1.8.1.4). Catalysed by dihydrolipoyl dehydrogenase: CFLV_01625, CFLV_10900.
Step 4: From the substrate of step 2: Glycine + Tetrahydrofolate => Ammonia + 5,10-Methylenetetrahydrofolate. Glycine + Tetrahydrofolate + NAD+ <=> 5,10-Methylenetetrahydrofolate + Ammonia + CO2 + NADH + H+ (R01221, EC 1.4.1.27). Catalysed by glycine cleavage system P protein (glycine dehydrogenase): CFLV_08475; dihydrolipoyl dehydrogenase: CFLV_01625, CFLV_10900; glycine cleavage system T protein (aminomethyltransferase): CFLV_08480; glycine cleavage system H protein: CFLV_08485.

Reaction sequence 6:
Step 1: 3-Phospho-D-glycerate => 3-Phosphonooxypyruvate. 3-Phospho-D-glycerate + NAD+ <=> 3-Phosphonooxypyruvate + NADH + H+ (R01513, EC 1.1.1.95). Catalysed by D-3-phosphoglycerate dehydrogenase / 2-oxoglutarate reductase: CFLV_05425.
Step 2: 3-Phosphonooxypyruvate => O-Phospho-L-serine. O-Phospho-L-serine + 2-Oxoglutarate <=> 3-Phosphonooxypyruvate + L-Glutamate (R04173, EC 2.6.1.52). Catalysed by phosphoserine aminotransferase: CFLV_03915.
Step 3: O-Phospho-L-serine => L-Serine. O-Phospho-L-serine + H2O <=> L-Serine + Orthophosphate (R00582, EC 3.1.3.3). Catalysed by phosphoserine phosphatase: CFLV_10260.

Reaction sequence 7:
Step 1: L-Serine => O-Acetyl-L-serine. L-Serine + Acetyl-CoA <=> O-Acetyl-L-serine + CoA (R00586, EC 2.3.1.30). Catalysed by serine O-acetyltransferase: CFLV_10525.
Step 2: O-Acetyl-L-serine + Hydrogen sulfide => L-Cysteine. O-Acetyl-L-serine + Hydrogen sulfide <=> L-Cysteine + Acetate (R00897, EC 2.5.1.47). Catalysed by cysteine synthase: CFLV_10520.

Reaction sequence 8:
Step 1: Acetyl-CoA <=> Acetyl phosphate. Acetyl-CoA + Orthophosphate <=> CoA + Acetyl phosphate (R00230, EC 2.3.1.8). Catalysed by phosphate acetyltransferase: CFLV_11360.
Step 2: Acetyl phosphate <=> Acetate. ATP + Acetate <=> ADP + Acetyl phosphate (R00315, EC 2.7.2.1). Catalysed by acetate kinase: CFLV_11355.

Reaction sequence 9 (genes listed for only part of it):
Step 1: CO2 + D-Ribulose 1,5-bisphosphate => 3-Phospho-D-glycerate. Reaction R00024. No gene is listed for this step.
Step 2: 3-Phospho-D-glycerate <=> 3-Phospho-D-glyceroyl phosphate. Reaction R01512 (pgk), as in step 7 of reaction sequence 2.
Step 3: 3-Phospho-D-glyceroyl phosphate <=> D-Glyceraldehyde 3-phosphate. Reaction R01061 (CFLV_04415, CFLV_06650), as in step 6 of reaction sequence 2.
Step 4: D-Glyceraldehyde 3-phosphate <=> Glycerone phosphate. Reaction R01015 (CFLV_06640), as in step 5 of reaction sequence 2.
Step 5: D-Glyceraldehyde 3-phosphate + Glycerone phosphate <=> D-Fructose 1,6-bisphosphate. Reaction R01068 (CFLV_05535, CFLV_11415), as in step 4 of reaction sequence 2.
Step 6: D-Fructose 1,6-bisphosphate => D-Fructose 6-phosphate. D-Fructose 1,6-bisphosphate + H2O <=> D-Fructose 6-phosphate + Orthophosphate (R00762, EC 3.1.3.11). Catalysed by fructose-1,6-bisphosphatase II: glpX (CFLV_04650).
Step 7: D-Fructose 6-phosphate + D-Glyceraldehyde 3-phosphate <=> D-Erythrose 4-phosphate + D-Xylulose 5-phosphate. Reaction R01067 (CFLV_06605), as in step 8 of reaction sequence 1.
Step 8: D-Erythrose 4-phosphate + Glycerone phosphate => Sedoheptulose 1,7-bisphosphate. Sedoheptulose 1,7-bisphosphate <=> Glycerone phosphate + D-Erythrose 4-phosphate (R01829, EC 4.1.2.13). Catalysed by fructose-bisphosphate aldolase, class I: CFLV_05535; fructose-bisphosphate aldolase, class II: CFLV_11415.
Step 9: From the product of step 7: D-Erythrose 4-phosphate + D-Fructose 6-phosphate <=> Sedoheptulose 7-phosphate + D-Glyceraldehyde 3-phosphate. Reaction R08575 (CFLV_06610), as in step 7 of reaction sequence 1.
Step 10: From the product of step 8: Sedoheptulose 1,7-bisphosphate => Sedoheptulose 7-phosphate. Reaction R01845. No gene is listed for this step.
Step 11: Sedoheptulose 7-phosphate + D-Glyceraldehyde 3-phosphate <=> D-Ribose 5-phosphate + D-Xylulose 5-phosphate. Reaction R01641 (CFLV_06605), as in step 6 of reaction sequence 1.
Step 12: D-Ribose 5-phosphate <=> D-Ribulose 5-phosphate. Reaction R01056 (CFLV_09755), as in step 5 of reaction sequence 1.
Step 13: From the product of step 11: D-Xylulose 5-phosphate <=> D-Ribulose 5-phosphate. Reaction R01529 (CFLV_06700), as in step 4 of reaction sequence 1.
Step 14: D-Ribulose 5-phosphate => D-Ribulose 1,5-bisphosphate. Reaction R01523. No gene is listed for this step.

Further reactions:
Acetyl-CoA => Malonyl-CoA. ATP + Acetyl-CoA + HCO3- <=> ADP + Orthophosphate + Malonyl-CoA (R00742, EC 6.4.1.2). Catalysed by acetyl-CoA/propionyl-CoA/long-chain acyl-CoA carboxylase, biotin carboxylase, biotin carboxyl carrier protein: CFLV_02910, CFLV_03145.
Propanoyl-CoA => (S)-Methylmalonyl-CoA. ATP + Propanoyl-CoA + HCO3- <=> ADP + Orthophosphate + (S)-Methylmalonyl-CoA (R01859, EC 6.4.1.3). Catalysed by acetyl-CoA/propionyl-CoA/long-chain acyl-CoA carboxylase, biotin carboxylase, biotin carboxyl carrier protein: CFLV_02910, CFLV_03145; propionyl-CoA/long-chain acyl-CoA carboxylase carboxyl transferase subunit: CFLV_02950, CFLV_02955; acyl-CoA carboxylase epsilon subunit: CFLV_02945.
Crotonoyl-CoA <=> (S)-3-Hydroxybutanoyl-CoA. (S)-3-Hydroxybutanoyl-CoA <=> Crotonoyl-CoA + H2O (R03026, EC 4.2.1.150). Catalysed by short-chain-enoyl-CoA hydratase: CFLV_12420.
(S)-3-Hydroxybutanoyl-CoA <=> Acetoacetyl-CoA. (S)-3-Hydroxybutanoyl-CoA + NAD+ <=> Acetoacetyl-CoA + NADH + H+ (R01975, EC 1.1.1.35). Catalysed by 3-hydroxyacyl-CoA dehydrogenase: CFLV_03115.
Acetoacetyl-CoA <=> Acetyl-CoA. 2 Acetyl-CoA <=> CoA + Acetoacetyl-CoA (R00238, EC 2.3.1.9). Catalysed by acetyl-CoA C-acetyltransferase: CFLV_03120, CFLV_10745.
Phosphoenolpyruvate => Oxaloacetate. Orthophosphate + Oxaloacetate <=> H2O + Phosphoenolpyruvate + CO2 (R00345, EC 4.1.1.31). Catalysed by phosphoenolpyruvate carboxylase: CFLV_02735.
Pyruvate => Oxaloacetate. ATP + Pyruvate + HCO3- <=> ADP + Orthophosphate + Oxaloacetate (R00344, EC 6.4.1.1). Catalysed by pyruvate carboxylase: CFLV_02900.
Hydrogen peroxide => Oxygen. 2 Hydrogen peroxide <=> Oxygen + 2 H2O (R00009, EC 1.11.1.6). Catalysed by catalase: CFLV_01330.
Glycine => L-Serine. 5,10-Methylenetetrahydrofolate + Glycine + H2O <=> Tetrahydrofolate + L-Serine (R00945, EC 2.1.2.1). Catalysed by glycine hydroxymethyltransferase: CFLV_04605.
Formate + Tetrahydrofolate => 10-Formyltetrahydrofolate. Tetrahydrofolate + Formate + ATP <=> ADP + Orthophosphate + 10-Formyltetrahydrofolate (R00943, EC 6.3.4.3). Catalysed by formate--tetrahydrofolate ligase: CFLV_06375.
10-Formyltetrahydrofolate => 5,10-Methenyltetrahydrofolate. 5,10-Methenyltetrahydrofolate + H2O <=> 10-Formyltetrahydrofolate + H+ (R01655, EC 3.5.4.9). Catalysed by methylenetetrahydrofolate dehydrogenase (NADP+) / methenyltetrahydrofolate cyclohydrolase: CFLV_02700.
5,10-Methenyltetrahydrofolate => 5,10-Methylenetetrahydrofolate. 5,10-Methylenetetrahydrofolate + NADP+ <=> 5,10-Methenyltetrahydrofolate + NADPH (R01220, EC 1.5.1.5). Catalysed by methylenetetrahydrofolate dehydrogenase (NADP+) / methenyltetrahydrofolate cyclohydrolase: CFLV_02700.
5,10-Methylenetetrahydrofolate => 5-Methyltetrahydrofolate. 5-Methyltetrahydrofolate + NAD+ <=> 5,10-Methylenetetrahydrofolate + NADH + H+ (R07168, EC 1.5.1.54). Catalysed by methylenetetrahydrofolate reductase (NADH): CFLV_00165.
Propanoyl-CoA => Propenoyl-CoA. Propanoyl-CoA + Oxygen <=> Propenoyl-CoA + Hydrogen peroxide (R12356, EC 1.3.3.6). Catalysed by acyl-CoA oxidase: CFLV_10750.
3-Oxopropanoate => Acetyl-CoA. 3-Oxopropanoate + CoA + NAD+ <=> Acetyl-CoA + CO2 + NADH + H+ (R00705, EC 1.2.1.18, 1.2.1.27). Catalysed by malonate-semialdehyde dehydrogenase (acetylating) / methylmalonate-semialdehyde dehydrogenase: CFLV_01165.
3-Oxopropanoate => Acetyl-CoA. 3-Oxopropanoate + CoA + NADP+ <=> Acetyl-CoA + CO2 + NADPH + H+ (R00706, EC 1.2.1.18). Catalysed by malonate-semialdehyde dehydrogenase (acetylating) / methylmalonate-semialdehyde dehydrogenase: CFLV_01165.
D-Ribose 5-phosphate <=> 5-Phospho-alpha-D-ribose 1-diphosphate. ATP + D-Ribose 5-phosphate <=> AMP + 5-Phospho-alpha-D-ribose 1-diphosphate (R01049, EC 2.7.6.1). Catalysed by ribose-phosphate pyrophosphokinase: CFLV_04460.
Pyruvate => Acetyl-CoA. Pyruvate + CoA + NAD+ <=> Acetyl-CoA + CO2 + NADH + H+ (R00209, EC 1.2.1.104). Catalysed by pyruvate dehydrogenase E1 component: CFLV_08765; dihydrolipoyl dehydrogenase: CFLV_01625, CFLV_10900; pyruvate dehydrogenase E2 component (dihydrolipoyllysine-residue acetyltransferase): CFLV_08465, CFLV_10905.
Butanoyl-CoA => Crotonoyl-CoA. Butanoyl-CoA + FAD <=> FADH2 + Crotonoyl-CoA (R01175, EC 1.3.3.6). Catalysed by acyl-CoA oxidase: CFLV_10750.
(S)-3-Hydroxybutanoyl-CoA <=> Acetoacetyl-CoA. (S)-3-Hydroxybutanoyl-CoA + NADP+ <=> Acetoacetyl-CoA + NADPH + H+ (R01976, EC 1.1.1.157). Catalysed by 3-hydroxybutyryl-CoA dehydrogenase: CFLV_12425.
2-Oxoglutarate => Succinyl-CoA. 2-Oxoglutarate + CoA + NAD+ <=> Succinyl-CoA + CO2 + NADH + H+ (R08549, EC 1.2.1.105). Catalysed by dihydrolipoyl dehydrogenase: CFLV_01625, CFLV_10900; multifunctional 2-oxoglutarate metabolism enzyme: kgd.
alpha-D-Glucose 6-phosphate <=> beta-D-Fructose 6-phosphate (R02740, EC 5.3.1.9). Catalysed by glucose-6-phosphate isomerase: CFLV_04050.
L-Serine => Ammonia + Pyruvate. L-Serine <=> Pyruvate + Ammonia (R00220, EC 4.3.1.17, 4.3.1.19). Catalysed by L-serine dehydratase: CFLV_06895; threonine dehydratase: CFLV_08105.

The pathway described above: Carbon metabolism - Corynebacterium flavescens
KEGG pathway cfc01200
Class: Pathway map

Carbon metabolism is the most basic aspect of life. This map presents an overall view of central carbon metabolism, where the number of carbons is shown for each compound denoted by a circle, excluding a cofactor (CoA, CoM, THF, or THMPT) that is replaced by an asterisk. The map contains carbon utilization pathways of glycolysis (map00010), pentose phosphate pathway (map00030), and citrate cycle (map00020), and six known carbon fixation pathways (map00710 and map00720) as well as some pathways of methane metabolism (map00680). The six carbon fixation pathways are: (1) reductive pentose phosphate cycle (Calvin cycle) in plants and cyanobacteria that perform oxygenic photosynthesis, (2) reductive citrate cycle in photosynthetic green sulfur bacteria and some chemolithoautotrophs, (3) 3-hydroxypropionate bi-cycle in photosynthetic green nonsulfur bacteria, two variants of 4-hydroxybutyrate pathways in Crenarchaeota called (4) hydroxypropionate-hydroxybutyrate cycle and (5) dicarboxylate-hydroxybutyrate cycle, and (6) reductive acetyl-CoA pathway in methanogenic bacteria.

Modules complete in this genome:
Serine biosynthesis, glycerate-3P => serine (M00020)
Cysteine biosynthesis, serine => cysteine (M00021)
Citrate cycle, first carbon oxidation, oxaloacetate => 2-oxoglutarate (M00010)
Citrate cycle, second carbon oxidation, 2-oxoglutarate => oxaloacetate (M00011)
Glycolysis, core module involving three-carbon compounds (M00002)
Pentose phosphate pathway (Pentose phosphate cycle) (M00004)
PRPP biosynthesis, ribose-5P => PRPP (M00005)
Pentose phosphate pathway, oxidative phase, glucose-6P => ribulose-5P (M00006)
Glycolysis (Embden-Meyerhof pathway), glucose => pyruvate (M00001)
Pentose phosphate pathway, non-oxidative phase, fructose-6P => ribose-5P (M00007)
Citrate cycle (TCA cycle, Krebs cycle) (M00009)
Glycine cleavage system (M00621)
Phosphate acetyltransferase-acetate kinase pathway, acetyl-CoA => acetate (M00579)
CAM (Crassulacean acid metabolism), dark (M00168)
Pyruvate oxidation, pyruvate => acetyl-CoA (M00307)
Methylcitrate cycle (M00982)
